AGORA2 Streptococcus agalactiae LMG 15094: Drug metabolism
Organism: Streptococcus agalactiae LMG 15094
171 reactions and 2 genes.

- 1-hydroxy S-ibuprofen-glucuronide + H2O → 1-hydroxy S-ibuprofen + D-glucuronate + H+ in the cytosol. 1-hydroxy S-ibuprofen beta-glucuronidase, encoded by 1154823.3.1132_56.peg.
- 1-OH-midazolam-glucuronide + H2O → 1-OH-midazolam + D-glucuronate in the cytosol. 1-OH-midazolam-glucuronide beta-glucuronidase, encoded by 1154823.3.1132_56.peg.
- 2-hydroxy-atorvastatin-acyl-glucuronide + H2O → 2-hydroxy-atorvastatin-acid / ortho-hydroxy-atorvastatin acid + D-glucuronate + H+ in the cytosol. 2-hydroxy-atorvastatin-acyl-glucuronide beta-glucuronidase, encoded by 1154823.3.1132_56.peg.
- 2-hydroxy-atorvastatin-lactone-glucuronide + H2O → 2-hydroxy-atorvastatin-lactone / ortho-hydroxy-atorvastatin lactone + D-glucuronate in the cytosol. 2-hydroxy-atorvastatin-lactone-glucuronide beta-glucuronidase, encoded by 1154823.3.1132_56.peg.
- 2-hydroxy S-ibuprofen-glucuronide + H2O → 2-hydroxy-S-ibuprofen + D-glucuronate + H+ in the cytosol. 2-hydroxy-S-ibuprofen beta-glucuronidase, encoded by 1154823.3.1132_56.peg.
- 2-Hydroxy Carbamazepine Glucuronide + H2O → 2-Hydroxycarbamazepine + D-glucuronate in the cytosol. 2-Hydroxy Carbamazepine Glucuronide beta-glucuronidase, encoded by 1154823.3.1132_56.peg.
- 2-Hydroxymetronidazole Glucuronide + H2O → 2-Hydroxymetronidazole + D-glucuronate in the cytosol. 2-Hydroxymetronidazole Glucuronide beta-glucuronidase, encoded by 1154823.3.1132_56.peg.
- 3-hydroxy S-ibuprofen-glucuronide + H2O → 3-hydroxy S-ibuprofen + D-glucuronate + H+ in the cytosol. 3-hydroxy S-ibuprofen beta-glucuronidase, encoded by 1154823.3.1132_56.peg.
- 3-Hydroxy Carbamazepine Glucuronide + H2O → 3-Hydroxycarbamazepine + D-glucuronate in the cytosol. 3-Hydroxy Carbamazepine Glucuronide beta-glucuronidase, encoded by 1154823.3.1132_56.peg.
- 3-Hydroxydesloratadine Glucuronide + H2O → 3-Hydroxydesloratadine + D-glucuronate in the cytosol. 3-Hydroxydesloratadine Glucuronide beta-glucuronidase, encoded by 1154823.3.1132_56.peg.
- 3-Hydroxy N-Desethylamiodarone Glucuronide (3-Hydroxy_MDEA_Glc) (M15) + H2O → 3-Hydroxy N-Desethylamiodarone (3-Hydroxy_MDEA) (M8) + D-glucuronate in the cytosol. 3-Hydroxy N-Desethylamiodarone Glucuronide (3-Hydroxy_MDEA_Glc) (M15) beta-glucuronidase, encoded by 1154823.3.1132_56.peg.
- 3-Hydroxymorphinan O-Glucuronide + H2O → 3-Hydroxymorphinan + D-glucuronate in the cytosol. 3-Hydroxymorphinan O-Glucuronide beta-glucuronidase, encoded by 1154823.3.1132_56.peg.
- 4-Dehydroxytempol 1-O-Glucuronide + H2O → 4-Dehydroxytempol + D-glucuronate + H+ in the cytosol. 4-Dehydroxytempol 1-O-Glucuronide beta-glucuronidase, encoded by 1154823.3.1132_56.peg.
- 4-OH-midazolam-glucuronide + H2O → 4-OH-midazolam + D-glucuronate in the cytosol. 4-OH-midazolam-glucuronide beta-glucuronidase, encoded by 1154823.3.1132_56.peg.
- 4-Hydroxydiclofenac Glucuronide + H2O → 4-Hydroxydiclofenac + D-glucuronate + H+ in the cytosol. 4-Hydroxydiclofenac Glucuronide beta-glucuronidase, encoded by 1154823.3.1132_56.peg.
- 4-Hydroxybenzyl Ketoprofen Glucuronide + H2O → 4-Hydroxybenzyl Ketoprofen + D-glucuronate + H+ in the cytosol. 4-Hydroxybenzyl Ketoprofen Glucuronide beta-glucuronidase, encoded by 1154823.3.1132_56.peg.
- 4-Hydroxy Levamisole Glucuronide + H2O → 4-Hydroxy Levamisole (M1) + D-glucuronate in the cytosol. 4-Hydroxy Levamisole Glucuronide beta-glucuronidase, encoded by 1154823.3.1132_56.peg.
- 4-Hydroxymethamphetamine Glucuronide + H2O → 4-Hydroxymethamphetamine + D-glucuronate + H+ in the cytosol. 4-Hydroxymethamphetamine Glucuronide beta-glucuronidase, encoded by 1154823.3.1132_56.peg.
- 4-Hydroxypropranolol Glucuronide + H2O → 4-Hydroxypropanolol + D-glucuronate in the cytosol. 4-Hydroxypropranolol Glucuronide beta-glucuronidase, encoded by 1154823.3.1132_56.peg.
- 4-Hydroxy Triazolam Glucuronide + H2O → 4-Hydroxytriazolam + D-glucuronate in the cytosol. 4-Hydroxy Triazolam Glucuronide beta-glucuronidase, encoded by 1154823.3.1132_56.peg.
- 4-Hydroxyvoriconazole Glucuronide + H2O → 4-Hydroxyvoriconazole + D-glucuronate + H+ in the cytosol. 4-Hydroxyvoriconazole Glucuronide beta-glucuronidase, encoded by 1154823.3.1132_56.peg.
- 5-hydroxy-fluvastatin-glucuronide + H2O → 5-hydroxy-fluvastatin + D-glucuronate in the cytosol. 5-hydroxy-fluvastatin-glucuronide beta-glucuronidase, encoded by 1154823.3.1132_56.peg.
- 5-Hydroxy-Sulfapyridine-O-Glucuronide + H2O → 5-Hydroxy-Sulfapyridine + D-glucuronate + H+ in the cytosol. 5-Hydroxy-Sulfapyridine-O-Glucuronide beta-glucuronidase, encoded by 1154823.3.1132_56.peg.
- 6-beta-OH-gliclazide-glucuronide + H2O → 6-beta-OH-gliclazide + D-glucuronate in the cytosol. 6-beta-OH-gliclazide-glucuronide beta-glucuronidase, encoded by 1154823.3.1132_56.peg.
- 6-hydroxy-fluvastatin-glucuronide + H2O → 6-hydroxy-fluvastatin + D-glucuronate in the cytosol. 6-hydroxy-fluvastatin-glucuronide beta-glucuronidase, encoded by 1154823.3.1132_56.peg.
- 7-beta-OH-gliclazide-glucuronide + H2O → 7-beta-OH-gliclazide + D-glucuronate in the cytosol. 7-beta-OH-gliclazide beta-glucuronidase, encoded by 1154823.3.1132_56.peg.
- 7-hydroxy-Efavirenz Glucuronide + H2O → 7-hydroxy-Efavirenz + D-glucuronate + H+ in the cytosol. 7-hydroxy-Efavirenz Glucuronide beta-glucuronidase, encoded by 1154823.3.1132_56.peg.
- 8,14-Dihydroxyefavirenz Glucuronide + H2O → 8,14-Dihydroxyefavirenz + D-glucuronate + H+ in the cytosol. 8 14-Dihydroxyefavirenz Glucuronide beta-glucuronidase, encoded by 1154823.3.1132_56.peg.
- 8-hydroxy-Efavirenz Glucuronide + H2O → 8-hydroxy-Efavirenz + D-glucuronate + H+ in the cytosol. 8-hydroxy-Efavirenz Glucuronide beta-glucuronidase, encoded by 1154823.3.1132_56.peg.
- Acetaminophen glucuronide + H2O → acetaminophen/ paracetamol + D-glucuronate in the cytosol. Acetaminophen glucuronide beta-glucuronidase, encoded by 1154823.3.1132_56.peg.
- Acetaminophen Glucuronide + H2O → acetaminophen/ paracetamol + D-glucuronate in the cytosol. Acetaminophen Glucuronide beta-glucuronidase, encoded by 1154823.3.1132_56.peg.
- Acetyl 4-Aminobenzoylglycine Glucuronide + H2O → Acetyl 4-Aminobenzoylglycine + D-glucuronate in the cytosol. Acetyl 4-Aminobenzoylglycine Glucuronide beta-glucuronidase, encoded by 1154823.3.1132_56.peg.
- 4-Hydroxyalprazolam Glucuronide + H2O → 4-Hydroxyalprazolam + D-glucuronate in the cytosol. 4-Hydroxyalprazolam Glucuronide beta-glucuronidase, encoded by 1154823.3.1132_56.peg.
- Alpha-Hydroxyalprazolam Glucuronide + H2O → Alpha-Hydroxyalprazolam + D-glucuronate in the cytosol. Alpha-Hydroxyalprazolam Glucuronide beta-glucuronidase, encoded by 1154823.3.1132_56.peg.
- Desmethylalfentanil Glucuronide (AM14 Glucuronide) + H2O → Desmethylalfentanil (AM14) + D-glucuronate + H+ in the cytosol. Desmethylalfentanil Glucuronide (AM14 Glucuronide) beta-glucuronidase, encoded by 1154823.3.1132_56.peg.
- AM1c-glucuronide (cyclosporine) + H2O → AM1c (cyclosporine) + D-glucuronate in the cytosol. AM1c-glucuronide (cyclosporine) beta-glucuronidase, encoded by 1154823.3.1132_56.peg.
- N-(4-Hydroxyphenyl)Propanamide Glucuronide (AM5 Glucuronide) + H2O → N-(4-Hydroxyphenyl)Propanamide (AM5) + D-glucuronate + H+ in the cytosol. N-(4-Hydroxyphenyl)Propanamide Glucuronide (AM5 Glucuronide) beta-glucuronidase, encoded by 1154823.3.1132_56.peg.
- Desmethylnoralfentanil Glucuronide (AM6 Glucuronide) + H2O → Desmethylnoralfentanil (AM6) + D-glucuronate + H+ in the cytosol. Desmethylnoralfentanil Glucuronide (AM6 Glucuronide) beta-glucuronidase, encoded by 1154823.3.1132_56.peg.
- Carboxylamiodarone Glucuronide (M19) + H2O → Carboxylamiodarone (M12) + D-glucuronate + H+ in the cytosol. Carboxylamiodarone Glucuronide (M19) beta-glucuronidase, encoded by 1154823.3.1132_56.peg.
- Amiodarone Glucuronide (M16) + H2O → Amiodarone + D-glucuronate + H+ in the cytosol. Amiodarone Glucuronide (M16) beta-glucuronidase, encoded by 1154823.3.1132_56.peg.
- Amantadine M6 Glucuronide + H2O → Oxidation Product Of M3 M6 + D-glucuronate in the cytosol. Amantadine M6 Glucuronide beta-glucuronidase, encoded by 1154823.3.1132_56.peg.
- 4-Aminobenzoylglycine Glucuronide + H2O → 4-Aminobenzoylglycine + D-glucuronate in the cytosol. 4-Aminobenzoylglycine Glucuronide beta-glucuronidase, encoded by 1154823.3.1132_56.peg.
- atorvastatin-acyl-glucuronide / G2 → atorvastatin-lactone + D-glucuronate in the cytosol. atorvastatin-acyl-glucuronide / G2 beta-glucuronidase, encoded by 1154823.3.1132_56.peg.
- atorvastatin-ether-glucuronide -G1 + 2 H2O → atorvastatin-acid + 2 D-glucuronate in the cytosol. atorvastatin-ether-glucuronide -G1 beta-glucuronidase, encoded by 1154823.3.1132_56.peg.
- atorvastatin-lactone-ether-glucuronide / G3 + H2O → atorvastatin-lactone + D-glucuronate in the cytosol. atorvastatin-lactone-ether-glucuronide / G3 beta-glucuronidase, encoded by 1154823.3.1132_56.peg.
- Bis-(P-Hydroxy-Phenyl)-Pyridyl-2-Methane Glucuronide + H2O → (Bis-(P-Hydroxyphenyl)-Pyridyl-2-Methane + D-glucuronate + H+ in the cytosol. Bis-(P-Hydroxy-Phenyl)-Pyridyl-2-Methane Glucuronide beta-glucuronidase, encoded by 1154823.3.1132_56.peg.
- BILR M10 + H2O → BILR 355 + D-glucuronate + H+ in the cytosol. BILR M10 beta-glucuronidase, encoded by 1154823.3.1132_56.peg.
- BILR M12 + H2O → BILR M7 + D-glucuronate + H+ in the cytosol. BILR M12 beta-glucuronidase, encoded by 1154823.3.1132_56.peg.
- BILR M15 + H2O → BILR M14 + D-glucuronate + H+ in the cytosol. BILR M15 beta-glucuronidase, encoded by 1154823.3.1132_56.peg.
- BILR M16 + H2O → BILR 355 + D-glucuronate + H+ in the cytosol. BILR M16 beta-glucuronidase, encoded by 1154823.3.1132_56.peg.
- Bosentan Glucuronide + H2O → Bosentan + D-glucuronate + H+ in the cytosol. Bosentan Glucuronide beta-glucuronidase, encoded by 1154823.3.1132_56.peg.
- Benzoic Acid Glucuronide + H2O → benzoate + D-glucuronate + H+ in the cytosol. Benzoic Acid Glucuronide beta-glucuronidase, encoded by 1154823.3.1132_56.peg.
- S-carboxy ibuprofen glucuronide + H2O → S-carboxy ibuprofen + D-glucuronate + H+ in the cytosol. S-carboxy ibuprofen beta-glucuronidase, encoded by 1154823.3.1132_56.peg.
- Carbamazepine Glucuronide + H2O → Carbamazepine + D-glucuronate in the cytosol. Carbamazepine Glucuronide beta-glucuronidase, encoded by 1154823.3.1132_56.peg.
- CD6168 Glucuronide + H2O → CD6168 + D-glucuronate + 2 H+ in the cytosol. CD6168 Glucuronide beta-glucuronidase, encoded by 1154823.3.1132_56.peg.
- Chloramphenicol 3-Glucuronide + H2O → Chloramphenicol + D-glucuronate in the cytosol. Chloramphenicol 3-Glucuronide beta-glucuronidase, encoded by 1154823.3.1132_56.peg.
- Carboxycelecoxib Glucuronide + H2O → Carboxycelecoxib + D-glucuronate + H+ in the cytosol. Carboxycelecoxib Glucuronide beta-glucuronidase, encoded by 1154823.3.1132_56.peg.
- Celecoxib Glucuronide + H2O → Celecoxib + D-glucuronate in the cytosol. Celecoxib Glucuronide beta-glucuronidase, encoded by 1154823.3.1132_56.peg.
- Clopidogrel Acyl-Beta-D-Glucuronide + H2O → Clopidogrel Carboxylic Acid + D-glucuronate in the cytosol. Clopidogrel Acyl-Beta-D-Glucuronide beta-glucuronidase, encoded by 1154823.3.1132_56.peg.
- cerivastatin-M1-glucuronide + H2O → cerivastatin-M1 + D-glucuronate in the cytosol. cerivastatin-M1-glucuronide beta-glucuronidase, encoded by 1154823.3.1132_56.peg.
- cerivastatin-M23-glucuronide + H2O → cerivastatin-M23 + D-glucuronate in the cytosol. cerivastatin-M23-glucuronide beta-glucuronidase, encoded by 1154823.3.1132_56.peg.
- Deaminated Amiodarone Glucuronide (M14) + H2O → Deaminated Amiodarone (M5) + D-glucuronate in the cytosol. Deaminated Amiodarone Glucuronide (M14) beta-glucuronidase, encoded by 1154823.3.1132_56.peg.
- Diclofenac Acyl Glucuronide + H2O → Diclofenac + D-glucuronate + H+ in the cytosol. Diclofenac Acyl Glucuronide beta-glucuronidase, encoded by 1154823.3.1132_56.peg.
- Di-N-Desethylamiodarone Glucuronide Conjugate (DDEA_Glc) + H2O → Di-N-Desethylamiodarone (DDEA) + D-glucuronate in the cytosol. Di-N-Desethylamiodarone Glucuronide Conjugate (DDEA_Glc) beta-glucuronidase, encoded by 1154823.3.1132_56.peg.
- Desmethylastemozole Glucuronide + H2O → Desmethylastemizole + D-glucuronate in the cytosol. Desmethylastemozole Glucuronide beta-glucuronidase, encoded by 1154823.3.1132_56.peg.
- Gemcitabine + H2O + H+ → 2,2-Difluorodeoxyuridine + Ammonium in the cytosol. Cytidine Deaminase (Gemcitabine), encoded by 1154823.3.863.peg.
- Digoxin 16-Glucuronide + H2O → Digoxin + D-glucuronate + H+ in the cytosol. Digoxin 16-Glucuronide beta-glucuronidase, encoded by 1154823.3.1132_56.peg.
- Deleobuvir Glucuronide + H2O → Deleobuvir + D-glucuronate + 2 H+ in the cytosol. Deleobuvir Glucuronide beta-glucuronidase, encoded by 1154823.3.1132_56.peg.
- Donepezil Metabolite M11 + H2O → 6-O-Desmethyldonepezil + D-glucuronate in the cytosol. Donepezil Metabolite M11 beta-glucuronidase, encoded by 1154823.3.1132_56.peg.
- Donepezil Metabolite M12 + H2O → 5-O-Desmethyl Donepezil + D-glucuronate in the cytosol. Donepezil Metabolite M12 beta-glucuronidase, encoded by 1154823.3.1132_56.peg.
- Donepezil Metabolite M13 + H2O → Donepezil Metabolite M9 + D-glucuronate in the cytosol. Donepezil Metabolite M13 beta-glucuronidase, encoded by 1154823.3.1132_56.peg.
- Donepezil Metabolite M14 + H2O → Donepezil Metabolite M9 + D-glucuronate in the cytosol. Donepezil Metabolite M14 beta-glucuronidase, encoded by 1154823.3.1132_56.peg.
- Etravarine Dihydroxylated Glucuronide + H2O → Etravarine Dihydroxylated (M4, M5, M6) + D-glucuronate + H+ in the cytosol. Etravarine Dihydroxylated Glucuronide beta-glucuronidase, encoded by 1154823.3.1132_56.peg.
- Dihydroxyvoriconazole Glucuronide + H2O → Dihydroxyvoriconazole + D-glucuronate + H+ in the cytosol. Dihydroxyvoriconazole Glucuronide beta-glucuronidase, encoded by 1154823.3.1132_56.peg.
- Dextrorphan O-Glucuronide + H2O → Dextrorphan + D-glucuronate + H+ in the cytosol. Dextrorphan O-Glucuronide beta-glucuronidase, encoded by 1154823.3.1132_56.peg.
- Efavirenz Glucuronide + H2O → Efavirenz + D-glucuronate + H+ in the cytosol. Efavirenz Glucuronide beta-glucuronidase, encoded by 1154823.3.1132_56.peg.
- Eltrombopag Glucuronide (M2) + H2O → Eltrombopag + D-glucuronate + H+ in the cytosol. Eltrombopag Glucuronide (M2) beta-glucuronidase, encoded by 1154823.3.1132_56.peg.
- Eltrombopag M4 (Glucuronide Conjugate) + H2O → D-glucuronate + H+ + Sb_Y (Intermediate Of M4) in the cytosol. Eltrombopag M4 (Glucuronide Conjugate) beta-glucuronidase, encoded by 1154823.3.1132_56.peg.
- 17beta-estradiol 3-glucosiduronic acid + H2O → Estradiol c + D-glucuronate + H+ in the cytosol. Estradiol-17-glucuronide beta-glucuronidase, encoded by 1154823.3.1132_56.peg.
- 16-Glucuronide-estriol + H2O → Estriol c + D-glucuronate + H+ in the cytosol. Estriol-16-glucuronide beta-glucuronidase, encoded by 1154823.3.1132_56.peg.
- estrone 3-glucosiduronic acid + H2O → Estrone cytosol + D-glucuronate + H+ in the cytosol. Estrone-3-glucuronide beta-glucuronidase, encoded by 1154823.3.1132_56.peg.
- Ezetimibe Glucuronide + H2O → Ezetimibe + D-glucuronate in the cytosol. Ezetimibe Glucuronide beta-glucuronidase, encoded by 1154823.3.1132_56.peg.
- fluvstatin-glucuronide + H2O → fluvastatin + D-glucuronate in the cytosol. fluvstatin-glucuronide beta-glucuronidase, encoded by 1154823.3.1132_56.peg.
- des-isopropyl-dihydro-fluvastatin-tetranor-glucuronide + H2O → des-isopropyl-dihydro-fluvastatin-tetranor + D-glucuronate in the cytosol. des-isopropyl-dihydro-fluvastatin-tetranor-glucuronide beta-glucuronidase, encoded by 1154823.3.1132_56.peg.
- Galantamine Glucuronide + H2O → D-glucuronate + Galantamine in the cytosol. Galantamine Glucuronide beta-glucuronidase, encoded by 1154823.3.1132_56.peg.
- Gemfibrozil 1-O-Beta-Glucuronide + H2O → D-glucuronate + Gemfibrozil + H+ in the cytosol. Gemfibrozil 1-O-Beta-Glucuronide beta-glucuronidase, encoded by 1154823.3.1132_56.peg.
- M3 Glucuronide + H2O → D-glucuronate + Gemfibrozil M3 (Benzoic Acid Metabolite) + H+ in the cytosol. M3 Glucuronide beta-glucuronidase, encoded by 1154823.3.1132_56.peg.
- M2 Glucuronide + H2O → D-glucuronate + Gemfibrozil M2 (Benzyl Alcohol Metabolite) + H+ in the cytosol. M2 Glucuronide beta-glucuronidase, encoded by 1154823.3.1132_56.peg.
- M1 Glucuronide + H2O → D-glucuronate + Gemfibrozil M1 (4-Ring Hydroxylated Metabolite) + H+ in the cytosol. M1 Glucuronide beta-glucuronidase, encoded by 1154823.3.1132_56.peg.
- glucuronide-thiomethyl-acetaminophen conjugate + H2O → D-glucuronate + thiomethyl-conjugate-acetaminophen in the cytosol. glucuronide-thiomethyl-acetaminophen conjugate beta-glucuronidase, encoded by 1154823.3.1132_56.peg.
- H2O + Hesperetin 3,7-Diglucuronide → D-glucuronate + Hesperetin 7-O-Glucuronide (Aglycone Of Hesperidin) in the cytosol. Hesperetin 3 7-Diglucuronide beta-glucuronidase, encoded by 1154823.3.1132_56.peg.
- H2O + Hesperetin 7-O-Glucuronide (Aglycone Of Hesperidin) → D-glucuronate + Hesperetin in the cytosol. Hesperetin 7-O-Glucuronide (Aglycone Of Hesperidin) beta-glucuronidase, encoded by 1154823.3.1132_56.peg.
- H2O + Hesperetin 3,7-Diglucuronide → D-glucuronate + Hesperetin 3-O-Glucuronide (Aglycone Of Hesperidin) in the cytosol. Hesperetin 3 7-Diglucuronide beta-glucuronidase, encoded by 1154823.3.1132_56.peg.
- H2O + Hesperetin 3-O-Glucuronide (Aglycone Of Hesperidin) → D-glucuronate + Hesperetin in the cytosol. Hesperetin 3-O-Glucuronide (Aglycone Of Hesperidin) beta-glucuronidase, encoded by 1154823.3.1132_56.peg.
- H2O + Hesperetin 3-O-Glucuronide 7-Sulfate → D-glucuronate + H+ + Hesperetin 7-O-Sulfate in the cytosol. Hesperetin 3-O-Glucuronide 7-Sulfate beta-glucuronidase, encoded by 1154823.3.1132_56.peg.
- H2O + Hesperetin 7-O-Glucuronide 3-Sulfate → D-glucuronate + H+ + Hesperetin 3-O-Sulfate in the cytosol. Hesperetin 7-O-Glucuronide 3-Sulfate beta-glucuronidase, encoded by 1154823.3.1132_56.peg.
- H2O + ibuprofen acyl glucuronide → D-glucuronate + H+ + ibuprofen-S in the cytosol. ibuprofen acyl glucuronide beta-glucuronidase, encoded by 1154823.3.1132_56.peg.
- H2O + Indomethacin Glucuronide → D-glucuronate + H+ + Indomethacin in the cytosol. Indomethacin Glucuronide beta-glucuronidase, encoded by 1154823.3.1132_56.peg.
- H2O + Indanyl Glucuronide M1 → D-glucuronate + H+ + Indinavir in the cytosol. Indanyl Glucuronide M1 beta-glucuronidase, encoded by 1154823.3.1132_56.peg.
- H2O + Isosorbide 5-Mononitrate 2-Beta-D-Glucuronide → D-glucuronate + Isosorbide 5-Mononitrate in the cytosol. Isosorbide 5-Mononitrate 2-Beta-D-Glucuronide beta-glucuronidase, encoded by 1154823.3.1132_56.peg.
- H2O + Ketoprofen Glucuronide → D-glucuronate + H+ + Ketoprofen (2-(3-Benzoylphenyl)Propionic Acid) in the cytosol. Ketoprofen Glucuronide beta-glucuronidase, encoded by 1154823.3.1132_56.peg.
- H2O + Losartan-N1-glucuronide → D-glucuronate + H+ + Losartan in the cytosol. Losartan-N1-glucuronide beta-glucuronidase, encoded by 1154823.3.1132_56.peg.
- H2O + Losartan-M4 (glucuronide derivative) → D-glucuronate + H+ + Losartan-E3174/ losartan-M6 in the cytosol. Losartan-M4 (glucuronide derivative) beta-glucuronidase, encoded by 1154823.3.1132_56.peg.
- H2O + Losartan-N2-glucuronide / Losartan-M7 → D-glucuronate + H+ + Losartan in the cytosol. Losartan-N2-glucuronide / Losartan-M7 beta-glucuronidase, encoded by 1154823.3.1132_56.peg.
- H2O + Midazolam-Glucuronide → D-glucuronate + H+ + Midazolam in the cytosol. Midazolam-glucuronide beta-glucuronidase, encoded by 1154823.3.1132_56.peg.
- H2O + Midazolam Glucuronide → D-glucuronate + Midazolam in the cytosol. Midazolam Glucuronide beta-glucuronidase, encoded by 1154823.3.1132_56.peg.
- H2O + Misonidazole Glucuronide → D-glucuronate + Misonidazole in the cytosol. Misonidazole Glucuronide beta-glucuronidase, encoded by 1154823.3.1132_56.peg.
- H2O + Morphine 3-Glucuronide → D-glucuronate + H+ + Morphine in the cytosol. Morphine 3-Glucuronide beta-glucuronidase, encoded by 1154823.3.1132_56.peg.
- H2O + Morphine 6-Glucuronide → D-glucuronate + H+ + Morphine in the cytosol. Morphine 6-Glucuronide beta-glucuronidase, encoded by 1154823.3.1132_56.peg.
- H2O + Metronidazole Beta-D-Glucuronide → D-glucuronate + Metronidazole in the cytosol. Metronidazole Beta-D-Glucuronide beta-glucuronidase, encoded by 1154823.3.1132_56.peg.
- H2O + Nisoldipine (M5) Glucuronide → D-glucuronate + H+ + Nisoldipine (M5) in the cytosol. Nisoldipine (M5) Glucuronide beta-glucuronidase, encoded by 1154823.3.1132_56.peg.
- H2O + H+ + Norverapamil Glucuronide → D-glucuronate + Norverapamil in the cytosol. Norverapamil Glucuronide beta-glucuronidase, encoded by 1154823.3.1132_56.peg.
- N-Hydroxylated Phenacetin Glucuronide + H2O → N-Hydroxylated Phenacetin + D-glucuronate in the cytosol. N-Hydroxylated Phenacetin Glucuronide beta-glucuronidase, encoded by 1154823.3.1132_56.peg.
- H2O + O-Desmethylepigalantamine Glucuronide → D-glucuronate + O-Desmethylepigalantamine in the cytosol. O-Desmethylepigalantamine Glucuronide beta-glucuronidase, encoded by 1154823.3.1132_56.peg.
- H2O + O-Desmethylgalantamine Glucuronide → D-glucuronate + O-Desmethylgalantamine in the cytosol. O-Desmethylgalantamine Glucuronide beta-glucuronidase, encoded by 1154823.3.1132_56.peg.
- H2O + Etravarine Monohydroxylated Glucuronide (M7) → D-glucuronate + H+ + Etravarine Monohydroxylated (M1, M2, M3) in the cytosol. Etravarine Monohydroxylated Glucuronide (M7) beta-glucuronidase, encoded by 1154823.3.1132_56.peg.
- H2O + Phenobarbital O-Glucuronide → D-glucuronate + P-Hydroxyphenobarbital in the cytosol. Phenobarbital O-Glucuronide beta-glucuronidase, encoded by 1154823.3.1132_56.peg.
- H2O + 3-(3-Hydroxyphenyl)Propionate Glucuronide → D-glucuronate + p-hydroxyphenylpropionic acid in the cytosol. 3-(3-Hydroxyphenyl)Propionate Glucuronide beta-glucuronidase, encoded by 1154823.3.1132_56.peg.
- H2O + Phenacetin Glucuronide → N-Hydroxylated Phenacetin + D-glucuronate in the cytosol. Phenacetin Glucuronide beta-glucuronidase, encoded by 1154823.3.1132_56.peg.
- H2O + Probenecid Acyl Beta-D-Glucuronide → D-glucuronate + H+ + Probenecid in the cytosol. Probenecid Acyl Beta-D-Glucuronide beta-glucuronidase, encoded by 1154823.3.1132_56.peg.
- H2O + Prontosil Glucuronide → D-glucuronate + Prontosil in the cytosol. Prontosil Glucuronide beta-glucuronidase, encoded by 1154823.3.1132_56.peg.
- H2O + Propranolol Glucuronide → D-glucuronate + Propranolol in the cytosol. Propranolol Glucuronide beta-glucuronidase, encoded by 1154823.3.1132_56.peg.
- H2O + Paroxetine Mii Glucuronide → D-glucuronate + H+ + Paroxetine Mii in the cytosol. Paroxetine Mii Glucuronide beta-glucuronidase, encoded by 1154823.3.1132_56.peg.
- H2O + Paroxetine Mi Glucuronide → D-glucuronate + H+ + Paroxetine Mi in the cytosol. Paroxetine Mi Glucuronide beta-glucuronidase, encoded by 1154823.3.1132_56.peg.
- 2 H2O + pitavastatin-glucuronide → 2 D-glucuronate + 2 H+ + pitavastatin in the cytosol. pitavastatin-glucuronide beta-glucuronidase, encoded by 1154823.3.1132_56.peg.
- H2O + pravastatin glucuronide → D-glucuronate + pravastatin in the cytosol. pravastatin glucuronide beta-glucuronidase, encoded by 1154823.3.1132_56.peg.
- H2O + Lactam N-Glucuronide Of R406 → D-glucuronate + H+ + R406 in the cytosol. Lactam N-Glucuronide Of R406 beta-glucuronidase, encoded by 1154823.3.1132_56.peg.
- H2O + Glucuronide R529 → D-glucuronate + H+ + R529 in the cytosol. Glucuronide R529 beta-glucuronidase, encoded by 1154823.3.1132_56.peg.
- H2O + regorafenib-N-ß-glucuronide → D-glucuronate + H+ + Regorafenib in the cytosol. Regorafenib-glucuronide beta-glucuronidase, encoded by 1154823.3.1132_56.peg.
- H2O + Repaglinide Acyl-Beta-D-Glucuronide → D-glucuronate + H+ + Repaglinide in the cytosol. Repaglinide Acyl-Beta-D-Glucuronide beta-glucuronidase, encoded by 1154823.3.1132_56.peg.
- H2O + SKF 104557 Carbamyl Glucuronide → CO2 + D-glucuronate + H+ + SKF 104557 (N-Despropyl Ropinirole) in the cytosol. SKF 104557 Carbamyl Glucuronide beta-glucuronidase, encoded by 1154823.3.1132_56.peg.
- H2O + SKF 96990 Glucuronide → D-glucuronate + SKF 96990 in the cytosol. SKF 96990 Glucuronide beta-glucuronidase, encoded by 1154823.3.1132_56.peg.
- H2O + SKF 89124 Glucuronide → D-glucuronate + Hydroxy Ropinirole in the cytosol. SKF 89124 Glucuronide beta-glucuronidase, encoded by 1154823.3.1132_56.peg.
- 2 H2O + rosuvastatin-glucuronide → 2 D-glucuronate + 2 H+ + rosuvastatin in the cytosol. rosuvastatin-glucuronide beta-glucuronidase, encoded by 1154823.3.1132_56.peg.
- R-6-Hydroxywarfarin Glucuronate + H2O → R-6-Hydroxywarfarin + D-glucuronate + 2 H+ in the cytosol. R-6-Hydroxywarfarin Glucuronate beta-glucuronidase, encoded by 1154823.3.1132_56.peg.
- R-7-Hydroxy Warfarin Glucuronate + H2O → R-7-Hydroxywarfarin + D-glucuronate + 2 H+ in the cytosol. R-7-Hydroxy Warfarin Glucuronate beta-glucuronidase, encoded by 1154823.3.1132_56.peg.
- R-8-Hydroxywarfarin Glucuronate + H2O → R-8-Hydroxywarfarin + D-glucuronate + 2 H+ in the cytosol. R-8-Hydroxywarfarin Glucuronate beta-glucuronidase, encoded by 1154823.3.1132_56.peg.
- H2O + SCH 488128 → Ezetimibe + D-glucuronate in the cytosol. SCH 488128 beta-glucuronidase, encoded by 1154823.3.1132_56.peg.
- H2O + SCH 57871 Glucuronide → D-glucuronate + SCH 57871 in the cytosol. SCH 57871 Glucuronide beta-glucuronidase, encoded by 1154823.3.1132_56.peg.
- H2O + Nw 1689 Acyl Glucuronide → D-glucuronate + H+ + Nw 1689 (N-Dealkylated Safinamide) in the cytosol. Nw 1689 Acyl Glucuronide beta-glucuronidase, encoded by 1154823.3.1132_56.peg.
- H2O + Sulfathiazole Glucuronide → D-glucuronate + Sulfathiazole in the cytosol. Sulfathiazole Glucuronide beta-glucuronidase, encoded by 1154823.3.1132_56.peg.
- H2O + simvastatin-acyl-glucuronide → D-glucuronate + H+ + simvastatin dihydroxy acid form in the cytosol. simvastatin-acyl-glucuronide beta-glucuronidase, encoded by 1154823.3.1132_56.peg.
- H2O + 2-Sulfamoylacetylphenol Glucuronide → D-glucuronate + H+ + 2-Sulfamoylacetylphenol in the cytosol. 2-Sulfamoylacetylphenol Glucuronide beta-glucuronidase, encoded by 1154823.3.1132_56.peg.
- H2O + SN38 glucuronide → D-glucuronate + H+ + SN-38 in the cytosol. SN38 glucuronide beta-glucuronidase, encoded by 1154823.3.1132_56.peg.
- H2O + Sulfinpyrazone Glucuronide → D-glucuronate + Sulfinpyrazone in the cytosol. Sulfinpyrazone Glucuronide beta-glucuronidase, encoded by 1154823.3.1132_56.peg.
- H2O + Sulfinpyrazone Sulfone Glucuronide → D-glucuronate + Sulfinpyrazone Sulfone in the cytosol. Sulfinpyrazone Sulfone Glucuronide beta-glucuronidase, encoded by 1154823.3.1132_56.peg.
- H2O + Sitagliptin M3 (Ether Glucuronide Conjugate Of A Hydroxylated Derivative) → D-glucuronate + Sitagliptin in the cytosol. Sitagliptin M3 (Ether Glucuronide Conjugate Of A Hydroxylated Derivative) beta-glucuronidase, encoded by 1154823.3.1132_56.peg.
- H2O + H+ + Sitagliptin M4 (N-Carbomyl Glucuronide Conjugate) → CO2 + D-glucuronate + Sitagliptin in the cytosol. Sitagliptin M4 (N-Carbomyl Glucuronide Conjugate) beta-glucuronidase, encoded by 1154823.3.1132_56.peg.
- S-4-Hydroxywarfarin Glucuronate + H2O → S-4-Hydroxywarfarin + D-glucuronate + 2 H+ in the cytosol. S-4-Hydroxywarfarin Glucuronate beta-glucuronidase, encoded by 1154823.3.1132_56.peg.
- S-6-Hydroxywarfarin Glucuronate + H2O → S-6-Hydroxywarfarin + D-glucuronate + 2 H+ in the cytosol. S-6-Hydroxywarfarin Glucuronate beta-glucuronidase, encoded by 1154823.3.1132_56.peg.
- H2O + N-(2-Methyl-3-Chlorophenyl)-Anthranilic Acid → D-glucuronate + H+ + Tolfenamic Acid in the cytosol. N-(2-Methyl-3-Chlorophenyl)-Anthranilic Acid beta-glucuronidase, encoded by 1154823.3.1132_56.peg.
- H2O + Troglitazone Glucuronide → D-glucuronate + Troglitazone in the cytosol. Troglitazone Glucuronide beta-glucuronidase, encoded by 1154823.3.1132_56.peg.
- H2O + N-(2-Hydroxymethyl-3-Chlorophenyl)-Anthranilic Acid → D-glucuronate + H+ + Tolfenamic Acid 2 in the cytosol. N-(2-Hydroxymethyl-3-Chlorophenyl)-Anthranilic Acid beta-glucuronidase, encoded by 1154823.3.1132_56.peg.
- H2O + N-(2-Hydroxymethyl-3-Chloro-4-Hydroxyphenyl)-Anthranilic Acid → D-glucuronate + H+ + Tolfenamic Acid 2A in the cytosol. N-(2-Hydroxymethyl-3-Chloro-4-Hydroxyphenyl)-Anthranilic Acid beta-glucuronidase, encoded by 1154823.3.1132_56.peg.
- H2O + N-(2-Formyl-3-Chlorophenyl) Anthranilic Acid → D-glucuronate + H+ + Tolfenamic Acid 3 in the cytosol. N-(2-Formyl-3-Chlorophenyl) Anthranilic Acid beta-glucuronidase, encoded by 1154823.3.1132_56.peg.
- H2O + Tolfenamic Acid M4A → D-glucuronate + H+ + Tolfenamic Acid 1A in the cytosol. Tolfenamic Acid M4A beta-glucuronidase, encoded by 1154823.3.1132_56.peg.
- H2O + N-(2-Methyl-3- Chloro-4-Hydroxyphenyl)-Anthranilic Acid → D-glucuronate + H+ + Tolfenamic Acid 1A in the cytosol. N-(2-Methyl-3- Chloro-4-Hydroxyphenyl)-Anthranilic Acid beta-glucuronidase, encoded by 1154823.3.1132_56.peg.
- H2O + Tolfenamic Acid M5A → D-glucuronate + Tolfenamic Acid 1B in the cytosol. Tolfenamic Acid M5A beta-glucuronidase, encoded by 1154823.3.1132_56.peg.
- H2O + Tolfenamic Acid M5B → D-glucuronate + N-(2-Methyl-3-Chloro-5-Hydroxyphenyl)-Anthranilic Acid in the cytosol. Tolfenamic Acid M5B beta-glucuronidase, encoded by 1154823.3.1132_56.peg.
- H2O + N-(2-Methyl-3-Chloro-5-Hydroxyphenyl)-Anthranilic Acid → D-glucuronate + H+ + Tolfenamic Acid 1B in the cytosol. N-(2-Methyl-3-Chloro-5-Hydroxyphenyl)-Anthranilic Acid beta-glucuronidase, encoded by 1154823.3.1132_56.peg.
- H2O + N-(2-Carboxy-3-Chlorophenyl)-Anthranilic Acid → D-glucuronate + H+ + Tolfenamic Acid 4 in the cytosol. N-(2-Carboxy-3-Chlorophenyl)-Anthranilic Acid beta-glucuronidase, encoded by 1154823.3.1132_56.peg.
- H2O + N-(2-Methyl-3-Chloro-4-Metoxyphenyl)-Anthranilic Acid → D-glucuronate + H+ + Tolfenamic Acid 1X in the cytosol. N-(2-Methyl-3-Chloro-4-Metoxyphenyl)-Anthranilic Acid beta-glucuronidase, encoded by 1154823.3.1132_56.peg.
- H2O + Telmisartan Glucuronide → D-glucuronate + H+ + Telmisartan in the cytosol. Telmisartan Glucuronide beta-glucuronidase, encoded by 1154823.3.1132_56.peg.
- H2O + Tolcapone N-Acetyl Amino Glucuronide → D-glucuronate + Tolcapone N-Acetyl Amino Metabolite in the cytosol. Tolcapone N-Acetyl Amino Glucuronide beta-glucuronidase, encoded by 1154823.3.1132_56.peg.
- H2O + Tolcapone Amine Glucuronide → D-glucuronate + Tolcapone Amine Derivative in the cytosol. Tolcapone Amine Glucuronide beta-glucuronidase, encoded by 1154823.3.1132_56.peg.
- H2O + Tolcapone 3-Beta-D-Glucuronide → D-glucuronate + Tolcapone in the cytosol. Tolcapone 3-Beta-D-Glucuronide beta-glucuronidase, encoded by 1154823.3.1132_56.peg.
- H2O + Tempol 1-O-Glucuronide And 4-O-Glucoside → D-glucuronate + H+ + Tempol 4-O-Glucoside in the cytosol. Tempol 1-O-Glucuronide And 4-O-Glucoside beta-glucuronidase, encoded by 1154823.3.1132_56.peg.
- H2O + Tempol 4-O-Glucuronide → D-glucuronate + H+ + Tempol Hydroxylamine in the cytosol. Tempol 4-O-Glucuronide beta-glucuronidase, encoded by 1154823.3.1132_56.peg.
- H2O + thiomethyl-sulphoxide-acetaminophen-glucuronide → D-glucuronate + thiomethyl-sulphoxide-conjugate-acetaminophen in the cytosol. thiomethyl-sulphoxide-acetaminophen-glucuronide beta-glucuronidase, encoded by 1154823.3.1132_56.peg.
- 2 S-Adenosyl-L-homocysteine + Eltrombopag M3 (Glucuronide Conjugate) + 4 H+ + 2 NADH → 2 S-Adenosyl-L-methionine + D-glucuronate + 2 NAD+ + Sb-611855 (Intermediate Of M3) in the cytosol. Eltrombopag M3 (Glucuronide Conjugate) beta-glucuronidase, encoded by 1154823.3.1132_56.peg.
- S-Adenosyl-L-methionine + glucuronide-conjugate of 3-methoxy-acetaminophen + H2O → 3-methoxy-acetaminophen + S-Adenosyl-L-homocysteine + D-glucuronate + H+ in the cytosol. glucuronide-conjugate of 3-methoxy-acetaminophen beta-glucuronidase, encoded by 1154823.3.1132_56.peg.